AzL1_transposed_filled_constrained (YahyaFarooqi/AntiGEM): Alanine and Aspartate Metabolism
Organism: Bacillus subtilis subsp. subtilis str. 168
4 reactions and 6 genes.
The model file names no subsystems; reactions are grouped by the subsystem or pathway that their identifiers have in BiGG, VMH, KEGG or MetaCyc, so a group may be only a fragment of its pathway.

1. Alanine racemase, EC 5.1.1.1
   L-Alanine => D-Alanine  (cytosol)
   Genes: alrA
   Rhea 20252, 20251; KEGG R00401; MetaNetX MNXR95693

2. L-alanine transaminase, EC 2.6.1.2
   L-Glutamate + Pyruvate => 2-Oxoglutarate + L-Alanine  (cytosol)
   Genes: yugH
   Rhea 19453, 19455; KEGG R00258; MetaNetX MNXR95698

3. Asparagine synthase (glutamine-hydrolysing), EC 6.3.5.4
   L-Aspartate + ATP + L-Glutamine + H2O => AMP + L-Asparagine + L-Glutamate + H+ + Diphosphate  (cytosol)
   Genes: asnB or asnO or asnH
   Rhea 12231, 12229; KEGG R00578; MetaNetX MNXR96059

4. Aspartate transaminase, EC 2.6.1.1
   L-Glutamate + Oxaloacetate => 2-Oxoglutarate + L-Aspartate  (cytosol)
   Genes: aspB
   Rhea 21824, 21827; KEGG R00355; MetaNetX MNXR96079